A KEGG organism pathway
Organism: Streptomyces noursei NK660 (Prokaryotes > Bacteria > Actinomycetota > Streptomyces)
Projected from a reference pathway through KEGG orthologs, so not all of it need apply to this organism.

[Genes]
DC74_3804: preprotein translocase subunit SecY [K03076]
DC74_3839: preprotein translocase subunit SecE [K03073]
DC74_2417: protein-export membrane protein [K03075]
DC74_1972: preprotein translocase subunit SecD [K03072]
DC74_1971: preprotein translocase subunit SecF [K03074]
DC74_550: protein-export membrane protein SecD [K12257]
DC74_1973: secreted protein [K03210]
DC74_3315: hypothetical protein [K03217]
DC74_4213: putative inner membrane protein translocase component YidC [K03217]
DC74_3437: preprotein translocase [K03070; EC 7.4.2.8]
DC74_5721: signal recognition particle protein [K03106; EC 3.6.5.4]
DC74_5715: signal recognition particle receptor [K03110]
DC74_2613: ion transporting ATPase [K01551; EC 7.3.2.7, 7.3.-.-]
DC74_7066: twin arginine translocase protein A [K03116]
DC74_4537: twin arginine translocase protein A [K03116]
DC74_2103: twin arginine translocase protein A [K03116]
DC74_7490: twin arginine translocase protein A [K03116]
DC74_5853: sec-independent translocase [K03117]
DC74_5294: sec-independent translocase [K03117]
DC74_7065: integral membrane protein [K03118]
DC74_2102: putative sec-independent protein translocase protein TatC [K03118]
DC74_5729: signal peptidase I [K03100; EC 3.4.21.89]
DC74_5730: signal peptidase I [K03100; EC 3.4.21.89]
DC74_5731: signal peptidase I [K03100; EC 3.4.21.89]
DC74_5732: signal peptidase I [K03100; EC 3.4.21.89]
DC74_7904: lipoprotein signal peptidase [K03101; EC 3.4.23.36]
DC74_2553: lipoprotein signal peptidase [K03101; EC 3.4.23.36]

Name of this pathway: Protein export - Streptomyces noursei NK660
KEGG pathway salu03060
Class: Genetic Information Processing > Folding, sorting and degradation
